Path2Models BMID000000141959: Phenylalanine, tyrosine and tryptophan biosynthesis
Organism: Hyphomonas neptunium (strain ATCC 15444)
33 reactions and 42 genes.
The model assigns no subsystems; reactions are grouped by the KEGG pathway of their KEGG reaction, so a group may be only a fragment of its pathway. Arrows are two-way because the pipeline did not curate directions.

reaction | equation | compartment | EC | gene rule | PMID
L-serine hydro-lyase [adding 1-C-(indol-3-yl)glycerol 3-phosphate; L-tryptophan and glyceraldehyde-3-phosphate-forming] | H2O + D-glyceraldehyde 3-phosphate + L-tryptophan zwitterion <-> L-serine + (1S,2R)-1-C-(indol-3-yl)glycerol 3-phosphate(2-) | intracellular | 4.2.1.20 | HNE_3474 or HNE_3476 or MetaCyc_GI69_3475_MONOMER or MetaCyc_GI69_3477_MONOMER | -
(1S,2R)-1-C-(indol-3-yl)glycerol 3-phosphate D-glyceraldehyde-3-phosphate-lyase | indole + D-glyceraldehyde 3-phosphate <-> (1S,2R)-1-C-(indol-3-yl)glycerol 3-phosphate(2-) | intracellular | 4.1.2.8, 4.2.1.20 | HNE_3474 or MetaCyc_GI69_3475_MONOMER or MetaCyc_GI69_3477_MONOMER | -
1-(2-Carboxyphenylamino)-1-deoxy-D-ribulose-5-phosphate carboxy-lyase(cyclizing) | H(+) + 1-(2-carboxylatophenylamino)-1-deoxy-D-ribulose 5-phosphate(3-) <-> CO(2) + H2O + (1S,2R)-1-C-(indol-3-yl)glycerol 3-phosphate(2-) | intracellular | 4.1.1.48 | HNE_1787 or MetaCyc_GI69_1787_MONOMER | -
prephenate hydro-lyase (decarboxylating; phenylpyruvate-forming) | H(+) + prephenate <-> CO(2) + H2O + keto-phenylpyruvate | intracellular | 1.3.1.12, 4.2.1.51, 4.2.1.91 | HNE_0659 or MetaCyc_GI69_659_MONOMER | -
L-arogenate hydro-lyase (decarboxylating; L-phenylalanine-forming) | H(+) + L-arogenate(1-) <-> CO(2) + H2O + L-phenylalanine | intracellular | 4.2.1.51, 4.2.1.91 | HNE_0659 | -
Prephenate:NAD+ oxidoreductase(decarboxylating) | prephenate + NAD(+) <-> NADH(2-) + CO(2) + 3-(4-hydroxyphenyl)pyruvate | intracellular | 1.3.1.12, 1.3.1.43, 1.3.1.52 | HNE_3400 or MetaCyc_GI69_3401_MONOMER | -
L-tyrosine:2-oxoglutarate aminotransferase | 2-oxoglutarate + L-tyrosine zwitterion <-> 3-(4-hydroxyphenyl)pyruvate + L-glutamate | intracellular | 2.6.1.1, 2.6.1.5, 2.6.1.57, 2.6.1.9 | HNE_2968 or HNE_0095 or HNE_1125 or HNE_0652 | -
Prephenate:NADP+ oxidoreductase(decarboxylating) | CO(2) + 3-(4-hydroxyphenyl)pyruvate + NADPH <-> NADP(+) + prephenate | intracellular | 1.3.1.13, 1.3.1.43 | HNE_3400 | -
Shikimate:NADP+ 3-oxidoreductase | H(+) + NADPH + 3-Dehydroshikimate <-> NADP(+) + shikimate | intracellular | 1.1.1.25, 1.1.1.282 | HNE_0003 or MetaCyc_GI69_3_MONOMER | -
L-arogenate:NADP+ oxidoreductase | CO(2) + NADPH + L-tyrosine zwitterion <-> NADP(+) + L-arogenate(1-) | intracellular | 1.3.1.43, 1.3.1.78, 1.3.1.79 | HNE_3400 | -
L-arogenate:2-oxoglutarate aminotransferase | oxaloacetate + L-arogenate(1-) <-> L-aspartate(1-) + prephenate | intracellular | 2.6.1.57, 2.6.1.78 | HNE_0652 | -
Chorismate pyruvatemutase | chorismate(2-) <-> prephenate | intracellular | 5.4.99.5 | HNE_0037 or MetaCyc_GI69_317_MONOMER or MetaCyc_GI69_37_MONOMER | -
L-arogenate:NAD+ oxidoreductase | NADH(2-) + CO(2) + L-tyrosine zwitterion <-> L-arogenate(1-) + NAD(+) | intracellular | 1.3.1.43, 1.3.1.79 | HNE_3400 | -
L-phenylalanine:NAD+ oxidoreductase (deaminating) | H2O + NAD(+) + L-phenylalanine <-> H(+) + NADH(2-) + NH4(+) + keto-phenylpyruvate | intracellular | 1.4.1.20, 1.4.1.9 | HNE_0095 or HNE_0652 or HNE_1125 or HNE_2968 | -
shikimate:NAD+ 3-oxidoreductase | H(+) + NADH(2-) + 3-Dehydroshikimate <-> shikimate + NAD(+) | intracellular | 1.1.1.-, 1.1.1.25, 1.1.1.282 | HNE_0003 | -
ATP:shikimate 3-phosphotransferase | H(+) + 3-phosphoshikimate + ADP <-> ATP + shikimate | intracellular | 2.7.1.71 | HNE_0081 or MetaCyc_GI69_81_MONOMER | -
Shikimate:pyrroloquinoline-quinone 3-oxidoreductase | 3-Dehydroshikimate + pyrroloquinoline quinol(3-) <-> pyrroloquinoline quinone + shikimate | intracellular | 1.1.5.8, 1.1.99.25 | HNE_0003 | -
chorismate pyruvate-lyase (amino-accepting; anthranilate-forming) | H(+) + anthranilate + H2O + pyruvate <-> NH4(+) + chorismate(2-) | intracellular | 4.1.3.27 | HNE_1789 or HNE_1790 | -
5-O-(1-Carboxyvinyl)-3-phosphoshikimate phosphate-lyase (chorismate-forming) | chorismate(2-) + phosphate <-> 5-O-(1-carboxylatovinyl)-3-phosphonatoshikimate | intracellular | 4.2.3.5 | HNE_0823 or MetaCyc_GI69_823_MONOMER | -
Phosphoenolpyruvate:3-phosphoshikimate 5-O-(1-carboxyvinyl)-transferase | 3-phosphoshikimate + phosphoenolpyruvate <-> 5-O-(1-carboxylatovinyl)-3-phosphonatoshikimate + phosphate | intracellular | 2.5.1.19 | HNE_0195 or MetaCyc_GI69_195_MONOMER | -
Chorismate pyruvate-lyase (amino-accepting) | H(+) + anthranilate + pyruvate + L-glutamate <-> chorismate(2-) + L-glutamine zwitterion | intracellular | 4.1.3.27 | HNE_1789 or HNE_1790 or MetaCyc_GI69_1789_MONOMER or MetaCyc_GI69_1790_MONOMER | -
L-Phenylalanine:oxygen oxidoreductase (deaminating) | H2O + dioxygen + L-phenylalanine <-> NH4(+) + keto-phenylpyruvate + hydrogen peroxide | intracellular | 1.4.3.2 | HNE_0095 or HNE_0652 or HNE_1125 or HNE_2968 | -
L-Tyrosine:oxygen oxidoreductase (deaminating) | H(+) + H2O + dioxygen + L-tyrosine zwitterion <-> H(+) + NH4(+) + 3-(4-hydroxyphenyl)pyruvate + hydrogen peroxide | intracellular | 1.4.3.2 | HNE_0095 or HNE_0652 or HNE_1125 or HNE_2968 | -
L-tyrosine:pyruvate aminotransferase | pyruvate + L-tyrosine zwitterion <-> 3-(4-hydroxyphenyl)pyruvate + L-alanine zwitterion | intracellular | 2.6.1.58 | HNE_0095 or HNE_0652 or HNE_1125 or HNE_2968 | -
L-phenylalanine:pyruvate aminotransferase | pyruvate + L-phenylalanine <-> keto-phenylpyruvate + L-alanine zwitterion | intracellular | 2.6.1.58 | HNE_0095 or HNE_0652 or HNE_1125 or HNE_2968 | -
L-Phenylalanine:2-oxoglutarate aminotransferase | 2-oxoglutarate + L-phenylalanine <-> keto-phenylpyruvate + L-glutamate | intracellular | 2.6.1.1, 2.6.1.24, 2.6.1.42, 2.6.1.5, 2.6.1.57, 2.6.1.58, 2.6.1.60, 2.6.1.7, 2.6.1.9 | HNE_0652 or HNE_0095 or HNE_1125 or HNE_2968 or MetaCyc_GI69_2969_MONOMER or MetaCyc_GI69_652_MONOMER | -
L-Phenylalanine,tetrahydrobiopterin:oxygen oxidoreductase (4-hydroxylating) | 5,6,7,8-tetrahydrobiopterin + dioxygen + L-phenylalanine <-> H2O + D-erythro-7,8-dihydrobiopterin + L-tyrosine zwitterion | intracellular | 1.14.16.1 | HNE_1395 | -
L-serine hydro-lyase (adding indole; L-tryptophan-forming) | H2O + L-tryptophan zwitterion <-> indole + L-serine | intracellular | 4.2.1.122, 4.2.1.20 | HNE_3476 or HNE_3474 or MetaCyc_GI69_3475_MONOMER or MetaCyc_GI69_3477_MONOMER | -
Phosphoenolpyruvate:D-erythrose-4-phosphate C-(1-carboxyvinyl)transferase (phosphate hydrolysing, 2-carboxy-2-oxoethyl-forming) | H2O + D-erythrose 4-phosphate(2-) + phosphoenolpyruvate <-> 7-phospho-2-dehydro-3-deoxy-D-arabino-heptonate + phosphate | intracellular | 2.5.1.54, 4.1.2.15 | HNE_0709 or MetaCyc_GI69_709_MONOMER | -
2-Dehydro-3-deoxy-D-arabino-heptonate 7-phosphate phosphate-lyase (cyclyzing) | (-)-3-dehydroquinate + phosphate <-> 7-phospho-2-dehydro-3-deoxy-D-arabino-heptonate | intracellular | 4.2.3.4, 4.6.1.3 | HNE_0082 or MetaCyc_GI69_82_MONOMER | -
N-(5-Phospho-D-ribosyl)anthranilate:pyrophosphate phosphoribosyl-transferase | anthranilate + 5-phosphoribosyl diphosphate <-> diphosphate(3-) + N-(5-phosphonato-beta-D-ribosyl)anthranilate | intracellular | 2.4.2.18 | HNE_1788 or MetaCyc_GI69_1788_MONOMER | -
N-(5-Phospho-beta-D-ribosyl)anthranilate ketol-isomerase | N-(5-phosphonato-beta-D-ribosyl)anthranilate <-> 1-(2-carboxylatophenylamino)-1-deoxy-D-ribulose 5-phosphate(3-) | intracellular | 5.3.1.24 | HNE_3477 or MetaCyc_GI69_3478_MONOMER | -
3-Dehydroquinate hydro-lyase | H2O + 3-Dehydroshikimate <-> (-)-3-dehydroquinate | intracellular | 4.2.1.10 | HNE_2248 or MetaCyc_GI69_2249_MONOMER | -

Genes: HNE_3474, HNE_3476, MetaCyc_GI69_3475_MONOMER, MetaCyc_GI69_3477_MONOMER, HNE_2968, HNE_0095, HNE_1125, HNE_0652, MetaCyc_GI69_2969_MONOMER, MetaCyc_GI69_652_MONOMER, HNE_1395, HNE_0709, MetaCyc_GI69_709_MONOMER, HNE_0823, MetaCyc_GI69_823_MONOMER, HNE_1787, MetaCyc_GI69_1787_MONOMER, HNE_3477, MetaCyc_GI69_3478_MONOMER, HNE_1788, MetaCyc_GI69_1788_MONOMER, HNE_1789, HNE_1790, MetaCyc_GI69_1789_MONOMER, MetaCyc_GI69_1790_MONOMER, HNE_0037, MetaCyc_GI69_317_MONOMER, MetaCyc_GI69_37_MONOMER, HNE_0659, MetaCyc_GI69_659_MONOMER, HNE_3400, MetaCyc_GI69_3401_MONOMER, HNE_0195, MetaCyc_GI69_195_MONOMER, HNE_0081, MetaCyc_GI69_81_MONOMER, HNE_0003, MetaCyc_GI69_3_MONOMER, HNE_2248, MetaCyc_GI69_2249_MONOMER, HNE_0082, MetaCyc_GI69_82_MONOMER